A KEGG organism pathway
Organism: Rahnella aquatilis CIP 78.65 = ATCC 33071 (Prokaryotes > Bacteria > Enterobacteria > Rahnella)
Derived from the reference map by orthology, which does not show that the pathway is active here.

Reaction sequence 1:
Step 1: Pyruvate => (S)-2-Acetolactate. (S)-2-Acetolactate + CO2 <=> 2 Pyruvate (R00226, EC 2.2.1.6). Catalysed by acetolactate synthase I/II/III large subunit: Rahaq2_3838, Rahaq2_3961, Rahaq2_4388; acetolactate synthase I/III small subunit: Rahaq2_3837; acetolactate synthase II small subunit: Rahaq2_4387.
Step 2: (S)-2-Acetolactate <=> 3-Hydroxy-3-methyl-2-oxobutanoic acid (R05071, EC 1.1.1.86). Catalysed by ketol-acid reductoisomerase: Rahaq2_4382.
Step 3: 3-Hydroxy-3-methyl-2-oxobutanoic acid => (R)-2,3-Dihydroxy-3-methylbutanoate. (R)-2,3-Dihydroxy-3-methylbutanoate + NADP+ <=> 3-Hydroxy-3-methyl-2-oxobutanoic acid + NADPH + H+ (R04440, EC 1.1.1.86). Catalysed by ketol-acid reductoisomerase: Rahaq2_4382.
- Alternative to steps 2-3: (S)-2-Acetolactate => (R)-2,3-Dihydroxy-3-methylbutanoate. (R)-2,3-Dihydroxy-3-methylbutanoate + NADP+ <=> (S)-2-Acetolactate + NADPH + H+ (R04439, EC 1.1.1.86). Catalysed by ketol-acid reductoisomerase: Rahaq2_4382.
Step 4: (R)-2,3-Dihydroxy-3-methylbutanoate => 3-Methyl-2-oxobutanoic acid. (R)-2,3-Dihydroxy-3-methylbutanoate <=> 3-Methyl-2-oxobutanoic acid + H2O (R04441, EC 4.2.1.9). Catalysed by dihydroxy-acid dehydratase: Rahaq2_4385.
Step 5: 3-Methyl-2-oxobutanoic acid <=> L-Valine. L-Valine + 2-Oxoglutarate <=> 3-Methyl-2-oxobutanoic acid + L-Glutamate (R01214, EC 2.6.1.42). Catalysed by branched-chain amino acid aminotransferase: Rahaq2_4386.
Step 6: New starting compound: 2-Oxobutanoate => (S)-2-Aceto-2-hydroxybutanoate. Pyruvate + 2-Oxobutanoate <=> (S)-2-Aceto-2-hydroxybutanoate + CO2 (R08648, EC 2.2.1.6). Catalysed by acetolactate synthase I/II/III large subunit: Rahaq2_3838, Rahaq2_3961, Rahaq2_4388; acetolactate synthase I/III small subunit: Rahaq2_3837; acetolactate synthase II small subunit: Rahaq2_4387.
Step 7: (S)-2-Aceto-2-hydroxybutanoate <=> (R)-3-Hydroxy-3-methyl-2-oxopentanoate (R05069, EC 1.1.1.86). Catalysed by ketol-acid reductoisomerase: Rahaq2_4382.
Step 8: (R)-3-Hydroxy-3-methyl-2-oxopentanoate => (R)-2,3-Dihydroxy-3-methylpentanoate. (R)-2,3-Dihydroxy-3-methylpentanoate + NADP+ <=> (R)-3-Hydroxy-3-methyl-2-oxopentanoate + NADPH + H+ (R05068, EC 1.1.1.86). Catalysed by ketol-acid reductoisomerase: Rahaq2_4382.
Step 9: (R)-2,3-Dihydroxy-3-methylpentanoate => (S)-3-Methyl-2-oxopentanoic acid. (R)-2,3-Dihydroxy-3-methylpentanoate <=> (S)-3-Methyl-2-oxopentanoic acid + H2O (R05070, EC 4.2.1.9). Catalysed by dihydroxy-acid dehydratase: Rahaq2_4385.
Step 10: (S)-3-Methyl-2-oxopentanoic acid <=> L-Isoleucine. L-Isoleucine + 2-Oxoglutarate <=> (S)-3-Methyl-2-oxopentanoic acid + L-Glutamate (R02199, EC 2.6.1.42). Catalysed by branched-chain amino acid aminotransferase: Rahaq2_4386.

Reaction sequence 2:
Step 1: L-Aspartate => 4-Phospho-L-aspartate. ATP + L-Aspartate <=> ADP + 4-Phospho-L-aspartate (R00480, EC 2.7.2.4). Catalysed by aspartate kinase: Rahaq2_4204; bifunctional aspartokinase / homoserine dehydrogenase 1: Rahaq2_3895; bifunctional aspartokinase / homoserine dehydrogenase 2: Rahaq2_4422.
Step 2: 4-Phospho-L-aspartate => L-Aspartate 4-semialdehyde. L-Aspartate 4-semialdehyde + Orthophosphate + NADP+ <=> 4-Phospho-L-aspartate + NADPH + H+ (R02291, EC 1.2.1.11). Catalysed by aspartate-semialdehyde dehydrogenase: Rahaq2_0225.
Step 3: L-Aspartate 4-semialdehyde => (2S,4S)-4-Hydroxy-2,3,4,5-tetrahydrodipicolinate. L-Aspartate 4-semialdehyde + Pyruvate <=> (2S,4S)-4-Hydroxy-2,3,4,5-tetrahydrodipicolinate + H2O (R10147, EC 4.3.3.7). Catalysed by 4-hydroxy-tetrahydrodipicolinate synthase: Rahaq2_2795, Rahaq2_3302, Rahaq2_4680, Rahaq2_4951.
Step 4: (2S,4S)-4-Hydroxy-2,3,4,5-tetrahydrodipicolinate => 2,3,4,5-Tetrahydrodipicolinate. 2,3,4,5-Tetrahydrodipicolinate + NAD+ + H2O <=> (2S,4S)-4-Hydroxy-2,3,4,5-tetrahydrodipicolinate + NADH + H+ (R04198, EC 1.17.1.8). Catalysed by 4-hydroxy-tetrahydrodipicolinate reductase: Rahaq2_3874. Alternatively: 2,3,4,5-Tetrahydrodipicolinate + NADP+ + H2O <=> (2S,4S)-4-Hydroxy-2,3,4,5-tetrahydrodipicolinate + NADPH + H+ (R04199, EC 1.17.1.8). Catalysed by 4-hydroxy-tetrahydrodipicolinate reductase: Rahaq2_3874.
Step 5: 2,3,4,5-Tetrahydrodipicolinate => N-Succinyl-2-L-amino-6-oxoheptanedioate. Succinyl-CoA + 2,3,4,5-Tetrahydrodipicolinate + H2O <=> CoA + N-Succinyl-2-L-amino-6-oxoheptanedioate (R04365, EC 2.3.1.117). Catalysed by 2,3,4,5-tetrahydropyridine-2,6-dicarboxylate N-succinyltransferase: Rahaq2_0922.
Step 6: N-Succinyl-2-L-amino-6-oxoheptanedioate => N-Succinyl-LL-2,6-diaminoheptanedioate. N-Succinyl-LL-2,6-diaminoheptanedioate + 2-Oxoglutarate <=> N-Succinyl-2-L-amino-6-oxoheptanedioate + L-Glutamate (R04475, EC 2.6.1.17). Catalysed by acetylornithine/N-succinyldiaminopimelate aminotransferase: Rahaq2_0303.
Step 7: N-Succinyl-LL-2,6-diaminoheptanedioate => LL-2,6-Diaminoheptanedioate. N-Succinyl-LL-2,6-diaminoheptanedioate + H2O <=> Succinate + LL-2,6-Diaminoheptanedioate (R02734, EC 3.5.1.18). Catalysed by succinyl-diaminopimelate desuccinylase: Rahaq2_2486, Rahaq2_3291.
Step 8: LL-2,6-Diaminoheptanedioate <=> meso-2,6-Diaminoheptanedioate (R02735, EC 5.1.1.7). Catalysed by diaminopimelate epimerase: Rahaq2_2015, Rahaq2_4352.
Step 9: meso-2,6-Diaminoheptanedioate => L-Lysine. meso-2,6-Diaminoheptanedioate <=> L-Lysine + CO2 (R00451, EC 4.1.1.20). Catalysed by diaminopimelate decarboxylase: Rahaq2_0867.

Reaction sequence 3 (genes listed for only part of it):
Step 1: L-Aspartate => 4-Phospho-L-aspartate. Reaction R00480 (Rahaq2_4204, Rahaq2_3895, Rahaq2_4422), as in step 1 of reaction sequence 2.
Step 2: 4-Phospho-L-aspartate => L-Aspartate 4-semialdehyde. Reaction R02291 (Rahaq2_0225), as in step 2 of reaction sequence 2.
Step 3: L-Aspartate 4-semialdehyde => L-Homoserine. L-Homoserine + NAD+ <=> L-Aspartate 4-semialdehyde + NADH + H+ (R01773, EC 1.1.1.3). Catalysed by bifunctional aspartokinase / homoserine dehydrogenase 1: Rahaq2_3895; bifunctional aspartokinase / homoserine dehydrogenase 2: Rahaq2_4422. Alternatively: L-Homoserine + NADP+ <=> L-Aspartate 4-semialdehyde + NADPH + H+ (R01775, EC 1.1.1.3). Catalysed by bifunctional aspartokinase / homoserine dehydrogenase 1: Rahaq2_3895; bifunctional aspartokinase / homoserine dehydrogenase 2: Rahaq2_4422.
Step 4: L-Homoserine => O-Succinyl-L-homoserine. Succinyl-CoA + L-Homoserine <=> CoA + O-Succinyl-L-homoserine (R01777, EC 2.3.1.46). Catalysed by homoserine O-succinyltransferase/O-acetyltransferase: Rahaq2_4220.
Step 5: O-Succinyl-L-homoserine => L-Cystathionine. O-Succinyl-L-homoserine + L-Cysteine <=> L-Cystathionine + Succinate (R03260, EC 2.5.1.48). Catalysed by cystathionine gamma-synthase: Rahaq2_4423.
Step 6: From the product of step 3: L-Homoserine => O-Phospho-L-homoserine. ATP + L-Homoserine <=> ADP + O-Phospho-L-homoserine (R01771, EC 2.7.1.39). Catalysed by homoserine kinase: Rahaq2_3894.
Step 7: O-Phospho-L-homoserine => L-Cystathionine. Reaction R13363. No gene is listed for this step.
Step 8: L-Cystathionine => L-Homocysteine. L-Cystathionine + H2O <=> L-Homocysteine + Ammonia + Pyruvate (R01286, EC 4.4.1.13). Catalysed by cysteine-S-conjugate beta-lyase: Rahaq2_0666; cysteine-S-conjugate beta-lyase: Rahaq2_1784, Rahaq2_1972, Rahaq2_2291.
Step 9: L-Homocysteine => L-Methionine. 5-Methyltetrahydrofolate + L-Homocysteine <=> Tetrahydrofolate + L-Methionine (R00946, EC 2.1.1.13). Catalysed by 5-methyltetrahydrofolate--homocysteine methyltransferase: Rahaq2_4215. Alternatively: 5-Methyltetrahydropteroyltri-L-glutamate + L-Homocysteine <=> Tetrahydropteroyltri-L-glutamate + L-Methionine (R04405, EC 2.1.1.14). Catalysed by 5-methyltetrahydropteroyltriglutamate--homocysteine methyltransferase: Rahaq2_4292, Rahaq2_4625.

Reaction sequence 4:
Step 1: 5-Phospho-alpha-D-ribose 1-diphosphate => 1-(5-Phospho-D-ribosyl)-ATP. 1-(5-Phospho-D-ribosyl)-ATP + Diphosphate <=> ATP + 5-Phospho-alpha-D-ribose 1-diphosphate (R01071, EC 2.4.2.17). Catalysed by ATP phosphoribosyltransferase: Rahaq2_1843.
Step 2: 1-(5-Phospho-D-ribosyl)-ATP => Phosphoribosyl-AMP. 1-(5-Phospho-D-ribosyl)-ATP + H2O <=> Phosphoribosyl-AMP + Diphosphate (R04035, EC 3.6.1.31). Catalysed by phosphoribosyl-AMP cyclohydrolase / phosphoribosyl-ATP pyrophosphohydrolase: Rahaq2_1836.
Step 3: Phosphoribosyl-AMP => 5-(5-Phospho-D-ribosylaminoformimino)-1-(5-phosphoribosyl)-imidazole-4-carboxamide. Phosphoribosyl-AMP + H2O <=> 5-(5-Phospho-D-ribosylaminoformimino)-1-(5-phosphoribosyl)-imidazole-4-carboxamide (R04037, EC 3.5.4.19). Catalysed by phosphoribosyl-AMP cyclohydrolase / phosphoribosyl-ATP pyrophosphohydrolase: Rahaq2_1836.
Step 4: 5-(5-Phospho-D-ribosylaminoformimino)-1-(5-phosphoribosyl)-imidazole-4-carboxamide <=> N-(5'-Phospho-D-1'-ribulosylformimino)-5-amino-1-(5''-phospho-D-ribosyl)-4-imidazolecarboxamide (R04640, EC 5.3.1.16). Catalysed by phosphoribosylformimino-5-aminoimidazole carboxamide ribotide isomerase: Rahaq2_1838.
Step 5: N-(5'-Phospho-D-1'-ribulosylformimino)-5-amino-1-(5''-phospho-D-ribosyl)-4-imidazolecarboxamide => D-erythro-1-(Imidazol-4-yl)glycerol 3-phosphate. N-(5'-Phospho-D-1'-ribulosylformimino)-5-amino-1-(5''-phospho-D-ribosyl)-4-imidazolecarboxamide + L-Glutamine <=> D-erythro-1-(Imidazol-4-yl)glycerol 3-phosphate + 1-(5'-Phosphoribosyl)-5-amino-4-imidazolecarboxamide + L-Glutamate (R04558, EC 4.3.2.10). Catalysed by imidazole glycerol-phosphate synthase subunit HisF: Rahaq2_1837; imidazole glycerol-phosphate synthase subunit HisH: Rahaq2_1839.
Step 6: D-erythro-1-(Imidazol-4-yl)glycerol 3-phosphate => 3-(Imidazol-4-yl)-2-oxopropyl phosphate. D-erythro-1-(Imidazol-4-yl)glycerol 3-phosphate <=> 3-(Imidazol-4-yl)-2-oxopropyl phosphate + H2O (R03457, EC 4.2.1.19). Catalysed by imidazoleglycerol-phosphate dehydratase / histidinol-phosphatase: Rahaq2_1840.
Step 7: 3-(Imidazol-4-yl)-2-oxopropyl phosphate => L-Histidinol phosphate. L-Histidinol phosphate + 2-Oxoglutarate <=> 3-(Imidazol-4-yl)-2-oxopropyl phosphate + L-Glutamate (R03243, EC 2.6.1.9). Catalysed by histidinol-phosphate aminotransferase: Rahaq2_1841, Rahaq2_2269.
Step 8: L-Histidinol phosphate => L-Histidinol. L-Histidinol phosphate + H2O <=> L-Histidinol + Orthophosphate (R03013, EC 3.1.3.15). Catalysed by imidazoleglycerol-phosphate dehydratase / histidinol-phosphatase: Rahaq2_1840; histidinol-phosphatase: Rahaq2_4207.
Step 9: L-Histidinol => L-Histidinal. L-Histidinol + NAD+ <=> L-Histidinal + NADH + H+ (R03012, EC 1.1.1.23). Catalysed by histidinol dehydrogenase: Rahaq2_1842, Rahaq2_2276.
Step 10: L-Histidinal => L-Histidine. L-Histidinal + H2O + NAD+ <=> L-Histidine + NADH + H+ (R01163, EC 1.1.1.23). Catalysed by histidinol dehydrogenase: Rahaq2_1842, Rahaq2_2276.

Reaction sequence 5:
Step 1: Phosphoenolpyruvate + D-Erythrose 4-phosphate => 2-Dehydro-3-deoxy-D-arabino-heptonate 7-phosphate. Phosphoenolpyruvate + D-Erythrose 4-phosphate + H2O <=> 2-Dehydro-3-deoxy-D-arabino-heptonate 7-phosphate + Orthophosphate (R01826, EC 2.5.1.54). Catalysed by 3-deoxy-7-phosphoheptulonate synthase: Rahaq2_0761, Rahaq2_2838, Rahaq2_3156.
Step 2: 2-Dehydro-3-deoxy-D-arabino-heptonate 7-phosphate => 3-Dehydroquinate. 2-Dehydro-3-deoxy-D-arabino-heptonate 7-phosphate <=> 3-Dehydroquinate + Orthophosphate (R03083, EC 4.2.3.4). Catalysed by 3-dehydroquinate synthase: Rahaq2_0288.
Step 3: 3-Dehydroquinate => 3-Dehydroshikimate. 3-Dehydroquinate <=> 3-Dehydroshikimate + H2O (R03084, EC 4.2.1.10). Catalysed by 3-dehydroquinate dehydratase II: Rahaq2_4121.
Step 4: 3-Dehydroshikimate => Shikimate. Shikimate + NADP+ <=> 3-Dehydroshikimate + NADPH + H+ (R02413, EC 1.1.1.25). Catalysed by shikimate dehydrogenase: Rahaq2_0400, Rahaq2_3720.
Step 5: Shikimate => Shikimate 3-phosphate. ATP + Shikimate <=> ADP + Shikimate 3-phosphate (R02412, EC 2.7.1.71). Catalysed by shikimate kinase: Rahaq2_0287, Rahaq2_3487.
Step 6: Shikimate 3-phosphate => 5-O-(1-Carboxyvinyl)-3-phosphoshikimate. Phosphoenolpyruvate + Shikimate 3-phosphate <=> Orthophosphate + 5-O-(1-Carboxyvinyl)-3-phosphoshikimate (R03460, EC 2.5.1.19). Catalysed by 3-phosphoshikimate 1-carboxyvinyltransferase: Rahaq2_1563.
Step 7: 5-O-(1-Carboxyvinyl)-3-phosphoshikimate => Chorismate. 5-O-(1-Carboxyvinyl)-3-phosphoshikimate <=> Chorismate + Orthophosphate (R01714, EC 4.2.3.5). Catalysed by chorismate synthase: Rahaq2_1285.

Reaction sequence 6:
Step 1: Chorismate => Anthranilate. Chorismate + Ammonia <=> Anthranilate + Pyruvate + H2O (R00985, EC 4.1.3.27). Catalysed by anthranilate synthase component I: Rahaq2_2059; anthranilate synthase component II: Rahaq2_2058. Alternatively: Chorismate + L-Glutamine <=> Anthranilate + Pyruvate + L-Glutamate (R00986, EC 4.1.3.27). Catalysed by anthranilate synthase component I: Rahaq2_2059; anthranilate synthase component II: Rahaq2_2058.
Step 2: Anthranilate => N-(5-Phospho-D-ribosyl)anthranilate. N-(5-Phospho-D-ribosyl)anthranilate + Diphosphate <=> Anthranilate + 5-Phospho-alpha-D-ribose 1-diphosphate (R01073, EC 2.4.2.18). Catalysed by anthranilate phosphoribosyltransferase: Rahaq2_2057.
Step 3: N-(5-Phospho-D-ribosyl)anthranilate <=> 1-(2-Carboxyphenylamino)-1-deoxy-D-ribulose 5-phosphate (R03509, EC 5.3.1.24). Catalysed by indole-3-glycerol phosphate synthase / phosphoribosylanthranilate isomerase: Rahaq2_2056.
Step 4: 1-(2-Carboxyphenylamino)-1-deoxy-D-ribulose 5-phosphate => Indoleglycerol phosphate. 1-(2-Carboxyphenylamino)-1-deoxy-D-ribulose 5-phosphate <=> Indoleglycerol phosphate + CO2 + H2O (R03508, EC 4.1.1.48). Catalysed by indole-3-glycerol phosphate synthase / phosphoribosylanthranilate isomerase: Rahaq2_2056.
Step 5: Indoleglycerol phosphate => L-Tryptophan. L-Serine + Indoleglycerol phosphate <=> L-Tryptophan + D-Glyceraldehyde 3-phosphate + H2O (R02722, EC 4.2.1.20). Catalysed by tryptophan synthase alpha chain: Rahaq2_2054; tryptophan synthase beta chain: Rahaq2_2055.

Reaction sequence 7:
Step 1: Glycerone phosphate <=> D-Glyceraldehyde 3-phosphate. D-Glyceraldehyde 3-phosphate <=> Glycerone phosphate (R01015, EC 5.3.1.1). Catalysed by triosephosphate isomerase (TIM): Rahaq2_4442.
Step 2: D-Glyceraldehyde 3-phosphate <=> 3-Phospho-D-glyceroyl phosphate. D-Glyceraldehyde 3-phosphate + Orthophosphate + NAD+ <=> 3-Phospho-D-glyceroyl phosphate + NADH + H+ (R01061, EC 1.2.1.12). Catalysed by glyceraldehyde 3-phosphate dehydrogenase (phosphorylating): Rahaq2_2182, Rahaq2_2332.
Step 3: 3-Phospho-D-glyceroyl phosphate <=> 3-Phospho-D-glycerate. ATP + 3-Phospho-D-glycerate <=> ADP + 3-Phospho-D-glyceroyl phosphate (R01512, EC 2.7.2.3). Catalysed by phosphoglycerate kinase: Rahaq2_3599.
Step 4: 3-Phospho-D-glycerate <=> 2-Phospho-D-glycerate. 2-Phospho-D-glycerate <=> 3-Phospho-D-glycerate (R01518, EC 5.4.2.11, 5.4.2.12). Catalysed by 2,3-bisphosphoglycerate-dependent phosphoglycerate mutase: Rahaq2_3154; 2,3-bisphosphoglycerate-independent phosphoglycerate mutase: Rahaq2_4454; 2,3-bisphosphoglycerate-dependent phosphoglycerate mutase: Rahaq2_0617, Rahaq2_3901.
Step 5: 2-Phospho-D-glycerate <=> Phosphoenolpyruvate. 2-Phospho-D-glycerate <=> Phosphoenolpyruvate + H2O (R00658, EC 4.2.1.11). Catalysed by enolase 1/2/3: Rahaq2_0683.
Step 6: Phosphoenolpyruvate => Pyruvate. ATP + Pyruvate <=> ADP + Phosphoenolpyruvate (R00200, EC 2.7.1.40). Catalysed by pyruvate kinase: Rahaq2_2141, Rahaq2_2822.

Reaction sequence 8:
Step 1: L-Glutamate => N-Acetyl-L-glutamate. Acetyl-CoA + L-Glutamate <=> CoA + N-Acetyl-L-glutamate (R00259, EC 2.3.1.1). Catalysed by amino-acid N-acetyltransferase: Rahaq2_0898.
Step 2: N-Acetyl-L-glutamate => N-Acetyl-L-glutamate 5-phosphate. ATP + N-Acetyl-L-glutamate <=> ADP + N-Acetyl-L-glutamate 5-phosphate (R02649, EC 2.7.2.8). Catalysed by acetylglutamate kinase: Rahaq2_4417.
Step 3: N-Acetyl-L-glutamate 5-phosphate => N-Acetyl-L-glutamate 5-semialdehyde. N-Acetyl-L-glutamate 5-semialdehyde + Orthophosphate + NADP+ <=> N-Acetyl-L-glutamate 5-phosphate + NADPH + H+ (R03443, EC 1.2.1.38). Catalysed by N-acetyl-gamma-glutamyl-phosphate reductase: Rahaq2_4418.
Step 4: N-Acetyl-L-glutamate 5-semialdehyde => N-Acetylornithine. N-Acetylornithine + 2-Oxoglutarate <=> N-Acetyl-L-glutamate 5-semialdehyde + L-Glutamate (R02283, EC 2.6.1.11). Catalysed by acetylornithine/N-succinyldiaminopimelate aminotransferase: Rahaq2_0303.
Step 5: N-Acetylornithine => L-Ornithine. N-Acetylornithine + H2O <=> Acetate + L-Ornithine (R00669, EC 3.5.1.16). Catalysed by acetylornithine deacetylase: Rahaq2_2481, Rahaq2_4419.

Reaction sequence 9:
Step 1: D-Fructose 6-phosphate + D-Glyceraldehyde 3-phosphate <=> D-Erythrose 4-phosphate + D-Xylulose 5-phosphate (R01067, EC 2.2.1.1). Catalysed by transketolase: Rahaq2_1155, Rahaq2_1323, Rahaq2_1324, Rahaq2_3601.
Step 2: D-Erythrose 4-phosphate + D-Fructose 6-phosphate <=> Sedoheptulose 7-phosphate + D-Glyceraldehyde 3-phosphate. Sedoheptulose 7-phosphate + D-Glyceraldehyde 3-phosphate <=> D-Erythrose 4-phosphate + D-Fructose 6-phosphate (R08575, EC 2.2.1.2). Catalysed by transaldolase: Rahaq2_1156, Rahaq2_3890.
Step 3: Sedoheptulose 7-phosphate + D-Glyceraldehyde 3-phosphate <=> D-Ribose 5-phosphate + D-Xylulose 5-phosphate (R01641, EC 2.2.1.1). Catalysed by transketolase: Rahaq2_1155, Rahaq2_1323, Rahaq2_1324, Rahaq2_3601.
Step 4: D-Xylulose 5-phosphate <=> D-Ribulose 5-phosphate. D-Ribulose 5-phosphate <=> D-Xylulose 5-phosphate (R01529, EC 5.1.3.1). Catalysed by ribulose-phosphate 3-epimerase: Rahaq2_0291, Rahaq2_1979.
Step 5: D-Ribulose 5-phosphate <=> D-Ribose 5-phosphate. D-Ribose 5-phosphate <=> D-Ribulose 5-phosphate (R01056, EC 5.3.1.6). Catalysed by ribose 5-phosphate isomerase A: Rahaq2_3587.

Reaction sequence 10:
Step 1: 3-Phospho-D-glycerate <=> 3-Phosphonooxypyruvate. 3-Phospho-D-glycerate + NAD+ <=> 3-Phosphonooxypyruvate + NADH + H+ (R01513, EC 1.1.1.95). Catalysed by D-3-phosphoglycerate dehydrogenase / 2-oxoglutarate reductase: Rahaq2_3586.
Step 2: 3-Phosphonooxypyruvate <=> O-Phospho-L-serine. O-Phospho-L-serine + 2-Oxoglutarate <=> 3-Phosphonooxypyruvate + L-Glutamate (R04173, EC 2.6.1.52). Catalysed by phosphoserine aminotransferase: Rahaq2_1562, Rahaq2_3295.
Step 3: O-Phospho-L-serine => L-Serine. O-Phospho-L-serine + H2O <=> L-Serine + Orthophosphate (R00582, EC 3.1.3.3). Catalysed by phosphoserine phosphatase: Rahaq2_3914.

Reaction sequence 11:
Step 1: Chorismate <=> Prephenate (R01715, EC 5.4.99.5). Catalysed by chorismate mutase: Rahaq2_1141; chorismate mutase / prephenate dehydratase: Rahaq2_0763; chorismate mutase / prephenate dehydrogenase: Rahaq2_0762.
Step 2: Prephenate => Phenylpyruvate. Prephenate <=> Phenylpyruvate + H2O + CO2 (R01373, EC 4.2.1.51, 4.2.1.91). Catalysed by cyclohexadienyl dehydratase: Rahaq2_4188; chorismate mutase / prephenate dehydratase: Rahaq2_0763.
Step 3: Phenylpyruvate => L-Phenylalanine. L-Phenylalanine + 2-Oxoglutarate <=> Phenylpyruvate + L-Glutamate (R00694, EC 2.6.1.1, 2.6.1.57, 2.6.1.9). Catalysed by aspartate aminotransferase: Rahaq2_1584; histidinol-phosphate aminotransferase: Rahaq2_1841, Rahaq2_2269; aromatic-amino-acid transaminase: Rahaq2_4184.

Reaction sequence 12:
Step 1: Chorismate => Prephenate. Reaction R01715 (Rahaq2_1141, Rahaq2_0763, Rahaq2_0762), as in step 1 of reaction sequence 11.
Step 2: Prephenate => 3-(4-Hydroxyphenyl)pyruvate. Prephenate + NAD+ <=> 3-(4-Hydroxyphenyl)pyruvate + CO2 + NADH + H+ (R01728, EC 1.3.1.12). Catalysed by chorismate mutase / prephenate dehydrogenase: Rahaq2_0762.
Step 3: 3-(4-Hydroxyphenyl)pyruvate => L-Tyrosine. L-Tyrosine + 2-Oxoglutarate <=> 3-(4-Hydroxyphenyl)pyruvate + L-Glutamate (R00734, EC 2.6.1.1, 2.6.1.57, 2.6.1.9). Catalysed by aspartate aminotransferase: Rahaq2_1584; histidinol-phosphate aminotransferase: Rahaq2_1841, Rahaq2_2269; aromatic-amino-acid transaminase: Rahaq2_4184.

Reaction sequence 13:
Step 1: Oxaloacetate + Acetyl-CoA => Citrate. Citrate + CoA <=> Acetyl-CoA + H2O + Oxaloacetate (R00351, EC 2.3.3.1). Catalysed by citrate synthase: Rahaq2_3185.
Step 2: Citrate => Isocitrate. Citrate <=> cis-Aconitate + H2O (R01325, EC 4.2.1.3). Catalysed by aconitate hydratase 2 / 2-methylisocitrate dehydratase: Rahaq2_3786; aconitate hydratase A / 2-methylisocitrate dehydratase: Rahaq2_2074. Then: Isocitrate <=> cis-Aconitate + H2O (R01900, EC 4.2.1.3). Catalysed by aconitate hydratase 2 / 2-methylisocitrate dehydratase: Rahaq2_3786; aconitate hydratase A / 2-methylisocitrate dehydratase: Rahaq2_2074. Alternatively: Citrate <=> Isocitrate (R01324, EC 4.2.1.3). Catalysed by aconitate hydratase 2 / 2-methylisocitrate dehydratase: Rahaq2_3786; aconitate hydratase A / 2-methylisocitrate dehydratase: Rahaq2_2074.
Step 3: Isocitrate => 2-Oxoglutarate. Isocitrate + NADP+ <=> Oxalosuccinate + NADPH + H+ (R01899, EC 1.1.1.42). Catalysed by isocitrate dehydrogenase: Rahaq2_2944. Then: Oxalosuccinate <=> 2-Oxoglutarate + CO2 (R00268, EC 1.1.1.42). Catalysed by isocitrate dehydrogenase: Rahaq2_2944. Alternatively: Isocitrate + NADP+ <=> 2-Oxoglutarate + CO2 + NADPH + H+ (R00267, EC 1.1.1.42). Catalysed by isocitrate dehydrogenase: Rahaq2_2944.

Reaction sequence 14:
Step 1: L-Glutamate => L-Glutamyl 5-phosphate. ATP + L-Glutamate <=> ADP + L-Glutamyl 5-phosphate (R00239, EC 2.7.2.11). Catalysed by glutamate 5-kinase: Rahaq2_1034.
Step 2: L-Glutamyl 5-phosphate => L-Glutamate 5-semialdehyde. L-Glutamate 5-semialdehyde + Orthophosphate + NADP+ <=> L-Glutamyl 5-phosphate + NADPH + H+ (R03313, EC 1.2.1.41). Catalysed by glutamate-5-semialdehyde dehydrogenase: Rahaq2_1035.
Step 3: L-Glutamate 5-semialdehyde => (S)-1-Pyrroline-5-carboxylate. L-Glutamate 5-semialdehyde <=> (S)-1-Pyrroline-5-carboxylate + H2O (R03314). Non-enzymatic.
Step 4: (S)-1-Pyrroline-5-carboxylate => L-Proline. L-Proline + NADP+ <=> (S)-1-Pyrroline-5-carboxylate + NADPH + H+ (R01251, EC 1.5.1.2). Catalysed by pyrroline-5-carboxylate reductase: Rahaq2_3628.

Reaction sequence 15:
Step 1: Carbamoyl phosphate + L-Ornithine => L-Citrulline. Carbamoyl phosphate + L-Ornithine <=> Orthophosphate + L-Citrulline (R01398, EC 2.1.3.3). Catalysed by ornithine carbamoyltransferase: Rahaq2_3997, Rahaq2_4003.
Step 2: L-Citrulline + L-Aspartate => N-(L-Arginino)succinate. ATP + L-Citrulline + L-Aspartate <=> AMP + Diphosphate + N-(L-Arginino)succinate (R01954, EC 6.3.4.5). Catalysed by argininosuccinate synthase: Rahaq2_0838.
Step 3: N-(L-Arginino)succinate => L-Arginine + Fumarate. N-(L-Arginino)succinate <=> Fumarate + L-Arginine (R01086, EC 4.3.2.1). Catalysed by argininosuccinate lyase: Rahaq2_2281, Rahaq2_4416.

Reaction sequence 16:
Step 1: L-Serine => O-Acetyl-L-serine. L-Serine + Acetyl-CoA <=> O-Acetyl-L-serine + CoA (R00586, EC 2.3.1.30). Catalysed by serine O-acetyltransferase: Rahaq2_4449.
Step 2: O-Acetyl-L-serine + Hydrogen sulfide => L-Cysteine. O-Acetyl-L-serine + Hydrogen sulfide <=> L-Cysteine + Acetate (R00897, EC 2.5.1.47). Catalysed by cysteine synthase: Rahaq2_1177.

Reaction sequence 17 (genes listed for only part of it):
Step 1: D-Ribulose 5-phosphate + Formaldehyde <=> D-arabino-Hex-3-ulose 6-phosphate. Reaction R05338. No gene is listed for this step.
Step 2: D-arabino-Hex-3-ulose 6-phosphate <=> D-Fructose 6-phosphate (R05339, EC 5.3.1.27). Catalysed by 6-phospho-3-hexuloisomerase: Rahaq2_1981.
Step 3: D-Fructose 6-phosphate <=> D-Fructose 1,6-bisphosphate. ATP + D-Fructose 6-phosphate <=> ADP + D-Fructose 1,6-bisphosphate (R00756, EC 2.7.1.11). Catalysed by 6-phosphofructokinase 1: Rahaq2_4444.
Step 4: D-Fructose 1,6-bisphosphate <=> D-Glyceraldehyde 3-phosphate. D-Fructose 1,6-bisphosphate <=> Glycerone phosphate + D-Glyceraldehyde 3-phosphate (R01068, EC 4.1.2.13). Catalysed by fructose-bisphosphate aldolase, class II: Rahaq2_3598; fructose-bisphosphate aldolase, class I: Rahaq2_4960.

Reaction sequence 18 (genes listed for only part of it):
Step 1: Pyruvate => (R)-2-Methylmalate. Reaction R07399. No gene is listed for this step.
Step 2: (R)-2-Methylmalate => 2-Methylmaleate. (R)-2-Methylmalate <=> 2-Methylmaleate + H2O (R03896, EC 4.2.1.35). Catalysed by 3-isopropylmalate/(R)-2-methylmalate dehydratase large subunit: Rahaq2_3843; 3-isopropylmalate/(R)-2-methylmalate dehydratase small subunit: Rahaq2_3844.
Step 3: 2-Methylmaleate => D-erythro-3-Methylmalate. 2-Methylmaleate + H2O <=> D-erythro-3-Methylmalate (R03898, EC 4.2.1.35). Catalysed by 3-isopropylmalate/(R)-2-methylmalate dehydratase large subunit: Rahaq2_3843; 3-isopropylmalate/(R)-2-methylmalate dehydratase small subunit: Rahaq2_3844.
Step 4: D-erythro-3-Methylmalate => 2-Oxobutanoate. 2-Oxobutanoate + CO2 + NADH + H+ <=> D-erythro-3-Methylmalate + NAD+ (R00994, EC 1.1.1.85). Catalysed by 3-isopropylmalate dehydrogenase: Rahaq2_3842.

Reaction sequence 19 (genes listed for only part of it):
Step 1: L-Methionine => S-Adenosyl-L-methionine. Orthophosphate + Diphosphate + S-Adenosyl-L-methionine <=> ATP + L-Methionine + H2O (R00177, EC 2.5.1.6). Catalysed by S-adenosylmethionine synthetase: Rahaq2_3611.
Step 2: S-Adenosyl-L-methionine => S-Adenosyl-L-homocysteine. Reaction R10404. No gene is listed for this step.
Step 3: S-Adenosyl-L-homocysteine => S-Ribosyl-L-homocysteine. S-Adenosyl-L-homocysteine + H2O <=> S-Ribosyl-L-homocysteine + Adenine (R00194, EC 3.2.2.9). Catalysed by adenosylhomocysteine nucleosidase: Rahaq2_3731.
Step 4: S-Ribosyl-L-homocysteine => L-Homocysteine. S-Ribosyl-L-homocysteine <=> (S)-4,5-Dihydroxypentane-2,3-dione + L-Homocysteine (R01291, EC 4.4.1.21). Catalysed by S-ribosylhomocysteine lyase: Rahaq2_0730.
Step 5: L-Homocysteine => L-Cystathionine. Reaction R10305. No gene is listed for this step.
Step 6: L-Cystathionine => L-Cysteine. Reaction R01001. No gene is listed for this step.

Further reactions:
- N-Acetyl-L-citrulline => L-Citrulline. N-Acetyl-L-citrulline + H2O <=> Acetate + L-Citrulline (R09107, EC 3.5.1.16). Catalysed by acetylornithine deacetylase: Rahaq2_2481, Rahaq2_4419.
- L-Threonine => 2-Oxobutanoate. L-Threonine <=> 2-Oxobutanoate + Ammonia (R00996, EC 4.3.1.19). Catalysed by threonine dehydratase: Rahaq2_4384.
- O-Phospho-L-homoserine => L-Threonine. O-Phospho-L-homoserine + H2O <=> L-Threonine + Orthophosphate (R01466, EC 4.2.3.1). Catalysed by threonine synthase: Rahaq2_3893.
- Prephenate => L-Arogenate. Oxaloacetate + L-Arogenate <=> L-Aspartate + Prephenate (R01731, EC 2.6.1.57). Catalysed by aromatic-amino-acid transaminase: Rahaq2_4184.
- L-Arogenate => L-Phenylalanine. L-Arogenate <=> L-Phenylalanine + H2O + CO2 (R00691, EC 4.2.1.51, 4.2.1.91). Catalysed by cyclohexadienyl dehydratase: Rahaq2_4188; chorismate mutase / prephenate dehydratase: Rahaq2_0763.
- D-Ribose 5-phosphate => 5-Phospho-alpha-D-ribose 1-diphosphate. ATP + D-Ribose 5-phosphate <=> AMP + 5-Phospho-alpha-D-ribose 1-diphosphate (R01049, EC 2.7.6.1). Catalysed by ribose-phosphate pyrophosphokinase: Rahaq2_2382.
- L-Aspartate 4-semialdehyde => L-2,4-Diaminobutanoate. L-Glutamate + L-Aspartate 4-semialdehyde <=> 2-Oxoglutarate + L-2,4-Diaminobutanoate (R06977, EC 2.6.1.76). Catalysed by diaminobutyrate-2-oxoglutarate transaminase: Rahaq2_4836.
- 3-Methyl-2-oxobutanoic acid => alpha-Isopropylmalate. alpha-Isopropylmalate + CoA <=> Acetyl-CoA + 3-Methyl-2-oxobutanoic acid + H2O (R01213, EC 2.3.3.13). Catalysed by 2-isopropylmalate synthase: Rahaq2_3037, Rahaq2_3841.
- alpha-Isopropylmalate => (2R,3S)-3-Isopropylmalate. (2R,3S)-3-Isopropylmalate <=> alpha-Isopropylmalate (R10170, EC 4.2.1.33). Catalysed by 3-isopropylmalate/(R)-2-methylmalate dehydratase large subunit: Rahaq2_3843; 3-isopropylmalate/(R)-2-methylmalate dehydratase small subunit: Rahaq2_3844.
- (2R,3S)-3-Isopropylmalate => 4-Methyl-2-oxopentanoate. (2R,3S)-3-Isopropylmalate + NAD+ <=> 4-Methyl-2-oxopentanoate + CO2 + NADH + H+ (R10052, EC 1.1.1.85). Catalysed by 3-isopropylmalate dehydrogenase: Rahaq2_3842.
- L-Aspartate <=> Oxaloacetate. L-Aspartate + 2-Oxoglutarate <=> Oxaloacetate + L-Glutamate (R00355, EC 2.6.1.1). Catalysed by aspartate aminotransferase: Rahaq2_1584.
- L-Aspartate => L-Asparagine. ATP + L-Aspartate + L-Glutamine + H2O <=> AMP + Diphosphate + L-Asparagine + L-Glutamate (R00578, EC 6.3.5.4). Catalysed by asparagine synthase (glutamine-hydrolysing): Rahaq2_3219.
- L-Glutamate => L-Glutamine. ATP + L-Glutamate + Ammonia <=> ADP + Orthophosphate + L-Glutamine (R00253, EC 6.3.1.2). Catalysed by glutamine synthetase: Rahaq2_4503.
- L-Glutamine => L-Glutamate. 2 L-Glutamate + NADP+ <=> L-Glutamine + 2-Oxoglutarate + NADPH + H+ (R00114, EC 1.4.1.13). Catalysed by glutamate synthase (NADPH) large chain: Rahaq2_4058; glutamate synthase (NADPH) small chain: Rahaq2_4059.
- L-Threonine <=> Glycine. L-Threonine <=> Glycine + Acetaldehyde (R00751, EC 4.1.2.48). Catalysed by threonine aldolase: Rahaq2_1491.
- Glycine <=> L-Serine. 5,10-Methylenetetrahydrofolate + Glycine + H2O <=> Tetrahydrofolate + L-Serine (R00945, EC 2.1.2.1). Catalysed by glycine hydroxymethyltransferase: Rahaq2_1097.
- L-Serine => Pyruvate. L-Serine <=> Pyruvate + Ammonia (R00220, EC 4.3.1.17, 4.3.1.19). Catalysed by L-serine dehydratase: Rahaq2_2919, Rahaq2_3953; threonine dehydratase: Rahaq2_4384.
- 2-Oxoglutarate <=> L-Glutamate. L-Alanine + 2-Oxoglutarate <=> Pyruvate + L-Glutamate (R00258, EC 2.6.1.2). Catalysed by alanine-synthesizing transaminase: Rahaq2_1332.
- (S)-1-Pyrroline-5-carboxylate => L-Proline. L-Proline + NAD+ <=> (S)-1-Pyrroline-5-carboxylate + NADH + H+ (R01248, EC 1.5.1.2). Catalysed by pyrroline-5-carboxylate reductase: Rahaq2_3628.
- O-Phospho-L-serine => L-Cysteine. O-Phospho-L-serine + Hydrogen sulfide <=> L-Cysteine + Orthophosphate (R07274, EC 2.5.1.47). Catalysed by cysteine synthase: Rahaq2_1177.
- O-Acetyl-L-serine => S-Sulfo-L-cysteine. O-Acetyl-L-serine + Thiosulfate <=> S-Sulfo-L-cysteine + Acetate (R03132, EC 2.5.1.144). Catalysed by S-sulfo-L-cysteine synthase (O-acetyl-L-serine-dependent): Rahaq2_1171.
- L-Histidinol => L-Histidine. L-Histidinol + 2 NAD+ + H2O <=> L-Histidine + 2 NADH + 2 H+ (R01158, EC 1.1.1.23). Catalysed by histidinol dehydrogenase: Rahaq2_1842, Rahaq2_2276.
- L-Leucine <=> 4-Methyl-2-oxopentanoate. L-Leucine + 2-Oxoglutarate <=> 4-Methyl-2-oxopentanoate + L-Glutamate (R01090, EC 2.6.1.42). Catalysed by branched-chain amino acid aminotransferase: Rahaq2_4386.

Name of this pathway: Biosynthesis of amino acids - Rahnella aquatilis CIP 78.65 = ATCC 33071
KEGG pathway raq01230
Class: Pathway map

This map presents a modular architecture of the biosynthesis pathways of twenty amino acids, which may be viewed as consisting of the core part and its extensions. The core part is the KEGG module for conversion of three-carbon compounds from glyceraldehyde-3P to pyruvate, together with the pathways around serine and glycine. This KEGG module is the most conserved one in the KEGG MODULE database and is found in almost all the completely sequenced genomes. The extensions are the pathways containing the reaction modules RM001, RM033, RM032, and RM002 for biosynthesis of branched-chain amino acids (left) and basic amino acids (bottom), and the pathways for biosynthesis of histidine and aromatic amino acids (top right). It is interesting to note that the so-called essential amino acids that cannot be synthesized in human and other organisms generally appear in these extensions. Furthermore, the bottom extension of basic amino acids appears to be most divergent containing multiple pathways for lysine biosynthesis and multiple gene sets for arginine biosynthesis.

Modules complete in this genome:
- Valine/isoleucine biosynthesis, pyruvate => valine / 2-oxobutanoate => isoleucine (M00019)
- Serine biosynthesis, glycerate-3P => serine (M00020)
- Cysteine biosynthesis, serine => cysteine (M00021)
- Shikimate pathway, phosphoenolpyruvate + erythrose-4P => chorismate (M00022)
- Tryptophan biosynthesis, chorismate => tryptophan (M00023)
- Phenylalanine biosynthesis, chorismate => phenylpyruvate => phenylalanine (M00024)
- Tyrosine biosynthesis, chorismate => HPP => tyrosine (M00025)
- Histidine biosynthesis, PRPP => histidine (M00026)
- Ornithine biosynthesis, glutamate => ornithine (M00028)
- Citrate cycle, first carbon oxidation, oxaloacetate => 2-oxoglutarate (M00010)
- Glycolysis, core module involving three-carbon compounds (M00002)
- PRPP biosynthesis, ribose-5P => PRPP (M00005)
- Pentose phosphate pathway, non-oxidative phase, fructose-6P => ribose-5P (M00007)
- Proline biosynthesis, glutamate => proline (M00015)
- Lysine biosynthesis, succinyl-DAP pathway, aspartate => lysine (M00016)
- Methionine biosynthesis, aspartate => homoserine => methionine (M00017)
- Threonine biosynthesis, aspartate => homoserine => threonine (M00018)
- Isoleucine biosynthesis, threonine => 2-oxobutanoate => isoleucine (M00570)
- Leucine biosynthesis, 2-oxoisovalerate => 2-oxoisocaproate (M00432)
- Arginine biosynthesis, ornithine => arginine (M00844)
